One subsystem of mmc5 (jimkell/mostSandbox), a genome-scale metabolic model of Streptococcus pyogenes: 44 reactions and 26 genes.
The model file names no subsystems; reactions are grouped by the subsystem or pathway that their identifiers have in BiGG, VMH, KEGG or MetaCyc, so a group may be only a fragment of its pathway.

- Inosine + Phosphate ⇌ Hypoxanthine + alpha-D-Ribose 1-phosphate in the cytosol. purine-nucleoside phosphorylase (Inosine) (EC 2.4.2.1), encoded by (Spy49_0707) or (Spy49_0708) or (Spy49_1071c).
- Hypoxanthine + 5-Phospho-alpha-D-ribose 1-diphosphate → IMP + Diphosphate in the cytosol. hypoxanthine phosphoribosyltransferase (Hypoxanthine) (EC 2.4.2.8), encoded by Spy49_0012.
- Deoxyinosine + Phosphate ⇌ 2-Deoxy-D-ribose 1-phosphate + Hypoxanthine in the cytosol. purine-nucleoside phosphorylase (Deoxyinosine) (EC 2.4.2.1), encoded by (Spy49_0707) or (Spy49_0708) or (Spy49_1071c).
- Deoxyuridine + Phosphate ⇌ 2-Deoxy-D-ribose 1-phosphate + Uracil in the cytosol. purine-nucleoside phosphatase (deoxyuridine) (EC 2.4.2.1), encoded by (Spy49_0708) or (Spy49_0707).
- Deoxyadenosine + Phosphate ⇌ 2-Deoxy-D-ribose 1-phosphate + Adenine in the cytosol. purine-nucleoside phosphorylase (Deoxyadenosine) (EC 2.4.2.1), encoded by (Spy49_0707) or (Spy49_0708) or (Spy49_1071c).
- Deoxyguanosine + Phosphate ⇌ 2-Deoxy-D-ribose 1-phosphate + Guanine in the cytosol. purine-nucleoside phosphorylase (Deoxyguanosine) (EC 2.4.2.1), encoded by (Spy49_0707) or (Spy49_0708) or (Spy49_1071c).
- Guanine + 5-Phospho-alpha-D-ribose 1-diphosphate → GMP + Diphosphate in the cytosol. guanine phosphoribosyltransferase (EC 2.4.2.8), encoded by Spy49_0012.
- ATP + GMP → ADP + GDP in the cytosol. guanylate kinase (GMP:ATP) (EC 2.7.4.8), encoded by Spy49_1265c.
- Guanosine + Phosphate ⇌ Guanine + alpha-D-Ribose 1-phosphate in the cytosol. purine-nucleoside phosphorylase (Guanosine) (EC 2.4.2.1), encoded by (Spy49_0707) or (Spy49_0708) or (Spy49_1071c).
- Phosphate + Xanthosine ⇌ alpha-D-Ribose 1-phosphate + Xanthine in the cytosol. purine-nucleoside phosphorylase (Xanthosine) (EC 2.4.2.1), encoded by (Spy49_0707) or (Spy49_0708) or (Spy49_1071c).
- Adenosine + Phosphate ⇌ Adenine + alpha-D-Ribose 1-phosphate in the cytosol. purine-nucleoside phosphorylase (Adenosine) (EC 2.4.2.1), encoded by (Spy49_0707) or (Spy49_0708) or (Spy49_1071c).
- Adenine + 5-Phospho-alpha-D-ribose 1-diphosphate → AMP + Diphosphate in the cytosol. adenine phosphoribosyltransferase (EC 2.4.2.7), encoded by Spy49_0736.
- 5-Phospho-alpha-D-ribose 1-diphosphate + Xanthine → Diphosphate + Xanthosine 5'-phosphate in the cytosol. xanthine phosphoribosyltransferase (EC 2.4.2.22), encoded by Spy49_0887.
- 5-Phospho-alpha-D-ribose 1-diphosphate + Uracil → Diphosphate + UMP in the cytosol. uracil phosphoribosyltransferase (EC 2.4.2.9), encoded by (Spy49_0322) or (Spy49_0650).
- ATP + CMP ⇌ ADP + CDP in the cytosol. cytidylate kinase (CMP) (EC 2.7.4.25, 2.7.4.14), encoded by Spy49_0628.
- ATP + CDP ⇌ ADP + CTP in the cytosol. nucleoside-diphosphate kinase (ATP:CDP) (EC 2.7.4.6), encoded by Spy49_0828.
- CTP + Reduced thioredoxin → dCTP + H2O + Oxidized thioredoxin in the cytosol. ribonucleoside-triphosphate reductase (CTP) (EC 1.17.4.2), encoded by ((Spy49_1096) and (Spy49_1097) and ((Spy49_1098) or (Spy49_1099))) or ((Spy49_0339) and (Spy49_0340) and (Spy49_0341)).
- ATP + dCDP ⇌ ADP + dCTP in the cytosol. nucleoside-diphosphate kinase (ATP:dCDP) (EC 2.7.4.6), encoded by Spy49_0828.
- CDP + Reduced thioredoxin → dCDP + H2O + Oxidized thioredoxin in the cytosol. ribonucleoside-diphosphate reductase (CDP) (EC 1.17.4.1), encoded by ((Spy49_1096) and (Spy49_1097) and ((Spy49_1098) or (Spy49_1099))) or ((Spy49_0339) and (Spy49_0340) and (Spy49_0341)).
- ATP + dCMP ⇌ ADP + dCDP in the cytosol. cytidylate kinase (dCMP) (EC 2.7.4.25, 2.7.4.14), encoded by Spy49_0628.
- Cytosine + H+ + H2O → Ammonium + Uracil in the cytosol. Cytosine deaminase (EC 3.5.4.1), encoded by Spy49_0185.
- GTP + Uridine → GDP + H+ + UMP in the cytosol. uridine kinase (GTP:Uridine) (EC 2.7.1.48), encoded by Spy49_1090c.
- GDP + Reduced thioredoxin → dGDP + H2O + Oxidized thioredoxin in the cytosol. ribonucleoside-diphosphate reductase (GDP) (EC 1.17.4.1), encoded by ((Spy49_1096) and (Spy49_1097) and ((Spy49_1098) or (Spy49_1099))) or ((Spy49_0339) and (Spy49_0340) and (Spy49_0341)).
- ATP + dGDP ⇌ ADP + dGTP in the cytosol. nucleoside-diphosphate kinase (ATP:dGDP) (EC 2.7.4.6), encoded by Spy49_0828.
- ATP + UDP ⇌ ADP + UTP in the cytosol. nucleoside-diphosphate kinase (ATP:UDP) (EC 2.7.4.6), encoded by Spy49_0828.
- Reduced thioredoxin + UTP → dUTP + H2O + Oxidized thioredoxin in the cytosol. ribonucleoside-triphosphate reductase (UTP) (EC 1.17.4.2), encoded by ((Spy49_1096) and (Spy49_1097) and ((Spy49_1098) or (Spy49_1099))) or ((Spy49_0339) and (Spy49_0340) and (Spy49_0341)).
- dUTP + H2O → dUMP + H+ + Diphosphate in the cytosol. dUTP diphosphatase (EC 3.6.1.23), encoded by Spy49_0199.
- dUMP + 5,10-Methylenetetrahydrofolate → 7,8-Dihydrofolate + dTMP in the cytosol. thymidylate synthase (EC 2.1.1.45), encoded by Spy49_0696.
- ATP + dTMP ⇌ ADP + dTDP in the cytosol. dTMP kinase (EC 2.7.4.9), encoded by Spy49_0326.
- ATP + dTDP ⇌ ADP + dTTP in the cytosol. nucleoside-diphosphate kinase (ATP:dTDP) (EC 2.7.4.6), encoded by Spy49_0828.
- ATP + dUDP ⇌ ADP + dUTP in the cytosol. nucleoside-diphosphate kinase (ATP:dUDP) (EC 2.7.4.6), encoded by Spy49_0828.
- ATP + GDP ⇌ ADP + GTP in the cytosol. nucleoside-diphosphate kinase (ATP:GDP) (EC 2.7.4.6), encoded by Spy49_0828.
- ATP + Thymidine → ADP + dTMP + H+ in the cytosol. thymidine kinase (ATP:thymidine) (EC 2.7.1.21), encoded by Spy49_0893.
- GTP + Reduced thioredoxin → dGTP + H2O + Oxidized thioredoxin in the cytosol. ribonucleoside-triphosphate reductase (GTP) (EC 1.17.4.2), encoded by ((Spy49_1096) and (Spy49_1097) and ((Spy49_1098) or (Spy49_1099))) or ((Spy49_0339) and (Spy49_0340) and (Spy49_0341)).
- ATP + Cytidine → ADP + CMP + H+ in the cytosol. cytidine kinase (ATP) (EC 2.7.1.48), encoded by Spy49_1090c.
- Cytidine + GTP → CMP + GDP + H+ in the cytosol. cytidine kinase (GTP) (EC 2.7.1.48), encoded by Spy49_1090c.
- ATP + Uridine → ADP + H+ + UMP in the cytosol. uridine kinase (ATP:Uridine) (EC 2.7.1.48), encoded by Spy49_1090c.
- Reduced thioredoxin + UDP → dUDP + H2O + Oxidized thioredoxin in the cytosol. ribonucleoside-diphosphate reductase (UDP) (EC 1.17.4.1), encoded by ((Spy49_1096) and (Spy49_1097) and ((Spy49_1098) or (Spy49_1099))) or ((Spy49_0339) and (Spy49_0340) and (Spy49_0341)).
- AMP + ATP ⇌ 2 ADP in the cytosol. adenylate kinase (EC 2.7.4.3), encoded by Spy49_0069.
- ATP + Deoxyuridine → ADP + dUMP + H+ in the cytosol. deoxyuridine kinase (ATP:Deoxyuridine) (EC 2.7.1.21), encoded by Spy49_0893.
- ADPribose + H2O → AMP + 2 H+ + alpha-D-Ribose 5-phosphate in the cytosol. ADPribose diphosphatase (EC 3.6.1.13), encoded by Spy49_0376.
- ATP + Reduced thioredoxin → dATP + H2O + Oxidized thioredoxin in the cytosol. ribonucleoside-triphosphate reductase (ATP) (EC 1.17.4.2), encoded by ((Spy49_1096) and (Spy49_1097) and ((Spy49_1098) or (Spy49_1099))) or ((Spy49_0339) and (Spy49_0340) and (Spy49_0341)).
- ADP + Reduced thioredoxin → dADP + H2O + Oxidized thioredoxin in the cytosol. ribonucleoside-diphosphate reductase (ADP) (EC 1.17.4.1), encoded by ((Spy49_1096) and (Spy49_1097) and ((Spy49_1098) or (Spy49_1099))) or ((Spy49_0339) and (Spy49_0340) and (Spy49_0341)).
- ATP + dADP → ADP + dATP in the cytosol. nucleoside-diphosphate kinase (ATP:dADP) (EC 2.7.4.6), encoded by Spy49_0828.

Genes: Spy49_0326, Spy49_0707, Spy49_0708, Spy49_1071c, Spy49_0628, Spy49_1265c, Spy49_0012, Spy49_0185, Spy49_1090c, Spy49_1096, Spy49_1097, Spy49_1098, Spy49_1099, Spy49_0339, Spy49_0340, Spy49_0341, Spy49_0696, Spy49_0887, Spy49_0828, Spy49_0199, Spy49_0893, Spy49_0069, Spy49_0376, Spy49_0736, Spy49_0322, Spy49_0650

Subsystem: Nucleotide Salvage Pathway